A KEGG organism pathway
Organism: Janthinobacterium sp. Marseille (Prokaryotes > Bacteria > Betaproteobacteria > Janthinobacterium)
Derived from the reference map by orthology, which does not show that the pathway is active here.
Only part of this genome's gene assignments is listed here.

Reactions:
- 3-Hydroxy-3-(4-methylpent-3-en-1-yl)glutaryl-CoA => 7-Methyl-3-oxo-6-octenoyl-CoA. 3-Hydroxy-3-(4-methylpent-3-en-1-yl)glutaryl-CoA <=> 7-Methyl-3-oxo-6-octenoyl-CoA + Acetate (R08090, EC 4.1.3.4). Catalysed by hydroxymethylglutaryl-CoA lyase: hmgL (mma_0124).
- 7-Methyl-3-oxo-6-octenoyl-CoA => 5-Methylhex-4-enoyl-CoA. 7-Methyl-3-oxo-6-octenoyl-CoA + CoA <=> 5-Methylhex-4-enoyl-CoA + Acetyl-CoA (R08091, EC 2.3.1.16). Catalysed by acetyl-CoA acyltransferase: fadA (mma_3089).
- (2E)-5-Methylhexa-2,4-dienoyl-CoA => 3-Hydroxy-5-methylhex-4-enoyl-CoA. (2E)-5-Methylhexa-2,4-dienoyl-CoA + H2O <=> 3-Hydroxy-5-methylhex-4-enoyl-CoA (R08093, EC 4.2.1.17). Catalysed by enoyl-CoA hydratase: paaG1 (mma_0240).
- 5-Methyl-3-oxo-4-hexenoyl-CoA => 3-Methylcrotonyl-CoA. 5-Methyl-3-oxo-4-hexenoyl-CoA + CoA <=> 3-Methylcrotonyl-CoA + Acetyl-CoA (R08095, EC 2.3.1.16). Catalysed by acetyl-CoA acyltransferase: fadA.
- cis-2-Methyl-5-isopropylhexa-2,5-dienoyl-CoA => 3-Hydroxy-2,6-dimethyl-5-methylene-heptanoyl-CoA. cis-2-Methyl-5-isopropylhexa-2,5-dienoyl-CoA + H2O <=> 3-Hydroxy-2,6-dimethyl-5-methylene-heptanoyl-CoA (R06411, EC 4.2.1.17). Catalysed by enoyl-CoA hydratase: paaG1.
- trans-2-Methyl-5-isopropylhexa-2,5-dienoyl-CoA => 3-Hydroxy-2,6-dimethyl-5-methylene-heptanoyl-CoA. trans-2-Methyl-5-isopropylhexa-2,5-dienoyl-CoA + H2O <=> 3-Hydroxy-2,6-dimethyl-5-methylene-heptanoyl-CoA (R06412, EC 4.2.1.17). Catalysed by enoyl-CoA hydratase: paaG1.

This pathway is Pinene, camphor and geraniol degradation - Janthinobacterium sp. Marseille.
KEGG pathway mms00907
Class: Metabolism > Metabolism of terpenoids and polyketides
